FERMENTATION-PWY,PWY-5690,GLYOXYLATE-BYPASS in Neurospora crassa OR74A
Subsystem of iJDZ836 (ModelSEED/ModelSEEDDatabase), a genome-scale metabolic model of Neurospora crassa OR74A. It holds 6 reactions and 3 genes.

1. CITSYN-RXN (CITSYN-RXN-L2R[CCO-MIT]), EC 2.3.3.1
   oxaloacetate + acetyl-CoA + H2O → citrate + CoA + H+  (mitochondrial lumen)
   Genes: tca-2 or cit-1

2. ACONITATEDEHYDR-RXN (ACONITATEDEHYDR-RXN-L2R[CCO-MIT]), EC 4.2.1.3
   citrate → cis-aconitate + H2O  (mitochondrial lumen)
   Genes: tca-3

3. ACONITATEHYDR-RXN (ACONITATEHYDR-RXN-L2R[CCO-MIT]), EC 4.2.1.3
   cis-aconitate + H2O → D-threo-isocitrate  (mitochondrial lumen)
   Genes: tca-3

4. CITSYN-RXN (CITSYN-RXN-L2R[CCO-GLYOXYSOME]), EC 2.3.3.1
   oxaloacetate + acetyl-CoA + H2O → citrate + CoA + H+  (glyoxysome)
   Genes: tca-2 or cit-1

5. ACONITATEDEHYDR-RXN (ACONITATEDEHYDR-RXN-L2R[CCO-GLYOXYSOME]), EC 4.2.1.3
   citrate → cis-aconitate + H2O  (glyoxysome)
   Genes: tca-3

6. ACONITATEHYDR-RXN (ACONITATEHYDR-RXN-L2R[CCO-GLYOXYSOME]), EC 4.2.1.3
   cis-aconitate + H2O → D-threo-isocitrate  (glyoxysome)
   Genes: tca-3